unknown_taxon_SEED_model (freiburgermsu/CommScores): Reactions with no subsystem (part 3 of 4)
Organism: an organism or community that the file does not name
398 reactions and 561 genes.

180. Lysophospholipase L2 (2-acylglycerophosphoglycerol, n-C16:1) (rxn08849_c0), EC 3.1.1.5
   H2O + 2-Acyl-sn-glycero-3-phosphoglycerol hexadec-9-enoyl <-> H+ + Glycerophosphoglycerol + hexadecenoate  (cytosol)
   Genes: CF_S4_assembly.RAST.CDS.4000 or CF_S4_assembly.RAST.CDS.4000_mRNA

181. 2-acyl-glycerophospho-glycerol acyltransferase (n-C16:1) (rxn07964_c0), EC 2.3.1.40
   ATP + hexadecenoate + 2-Acyl-sn-glycero-3-phosphoglycerol hexadec-9-enoyl -> PPi + AMP + H+ + Phosphatidylglycerol dihexadec-9-enoyl  (cytosol)
   Genes: CF_S4_assembly.RAST.CDS.3248 or CF_S4_assembly.RAST.CDS.3248

182. fatty-acid--CoA ligase (hexadecenoate), peroxisomal (rxn09450_c0)
   ATP + CoA + hexadecenoate -> PPi + AMP + Hexadecenoyl-CoA  (cytosol)
   Genes: CF_S4_assembly.RAST.CDS.4454 or CF_S4_assembly.RAST.CDS.4454_mRNA

183. Lysophospholipase L2 (2-acylglycerophosphoethanolamine, n-C16:1) (rxn08842_c0), EC 3.1.1.5
   H2O + 2-Acyl-sn-glycero-3-phosphoethanolamine hexadec-9-enoyl <-> H+ + Glycerophosphoethanolamine + hexadecenoate  (cytosol)
   Genes: CF_S4_assembly.RAST.CDS.4000 or CF_S4_assembly.RAST.CDS.4000_mRNA

184. Lysophospholipase L1 (2-acylglycerophosphoethanolamine, n-C14:1) (periplasm) (rxn08805_c0), EC 3.1.1.5
   H2O + 1-Acyl-sn-glycero-3-phosphoethanolamine tetradec-7-enoyl <-> H+ + Glycerophosphoethanolamine + tetradecenoate  (cytosol)
   Genes: CF_S4_assembly.RAST.CDS.4000 or CF_S4_assembly.RAST.CDS.4000_mRNA

185. 2-acyl-glycerophospho-ethanolamine acyltransferase (n-C14:1) (rxn07948_c0), EC 2.3.1.40
   ATP + tetradecenoate + 2-Acyl-sn-glycero-3-phosphoethanolamine tetradec-7-enoyl -> PPi + AMP + H+ + phosphatidylethanolamine ditetradec-7-enoyl  (cytosol)
   Genes: CF_S4_assembly.RAST.CDS.3248 or CF_S4_assembly.RAST.CDS.3248

186. 2-acyl-glycerophospho-glycerol acyltransferase (n-C18:1) (rxn07966_c0), EC 2.3.1.40
   ATP + octadecenoate + 2-Acyl-sn-glycero-3-phosphoglycerol octadec-11-enoyl -> PPi + AMP + H+ + Phosphatidylglycerol dioctadec-11-enoyl  (cytosol)
   Genes: CF_S4_assembly.RAST.CDS.3248 or CF_S4_assembly.RAST.CDS.3248

187. 2-acyl-glycerophospho-ethanolamine acyltransferase (n-C18:1) (rxn07952_c0), EC 2.3.1.40
   ATP + octadecenoate + 2-Acyl-sn-glycero-3-phosphoethanolamine octadec-11-enoyl -> PPi + AMP + H+ + phosphatidylethanolamine dioctadec-11-enoyl  (cytosol)
   Genes: CF_S4_assembly.RAST.CDS.3248 or CF_S4_assembly.RAST.CDS.3248

188. fatty-acid--CoA ligase (octadecenoate) (rxn09448_c0)
   ATP + CoA + octadecenoate -> PPi + AMP + Octadecenoyl-CoA  (cytosol)
   Genes: CF_S4_assembly.RAST.CDS.4454 or CF_S4_assembly.RAST.CDS.4454_mRNA

189. Sulfate adenyltransferase (rxn09240_c0)
   H2O + ATP + GTP + Sulfate -> Phosphate + PPi + GDP + H+ + APS  (cytosol)
   Genes: (CF_S4_assembly.RAST.CDS.3312 or CF_S4_assembly.RAST.CDS.3312_mRNA) and (CF_S4_assembly.RAST.CDS.3313 or CF_S4_assembly.RAST.CDS.3313_mRNA)

190. L-allo-threonine dehydrogenase (rxn08172_c0)
   NADP + L-Allothreonine <-> NADPH + H+ + L-2-Amino-acetoacetate  (cytosol)
   Genes: CF_S4_assembly.RAST.CDS.888

191. O-Succinylbenzoyl-CoA 1,4-dihydroxy-2-naphthoate-lyase (rxn02898_c0), EC 4.1.3.36
   Succinylbenzoyl-CoA -> CoA + 1-4-Dihydroxy-2-naphthoate  (cytosol)
   Genes: CF_S4_assembly.RAST.CDS.117 or CF_S4_assembly.RAST.CDS.117_mRNA

192. succinate dehyrdogenase (rxn10126_c0)
   FADH2 + Ubiquinone-8 -> FAD + H+ + Ubiquinol-8  (cytosol)
   Genes: (CF_S4_assembly.RAST.CDS.4334 or CF_S4_assembly.RAST.CDS.4334_mRNA) and (CF_S4_assembly.RAST.CDS.4333 or CF_S4_assembly.RAST.CDS.4333_mRNA) and (CF_S4_assembly.RAST.CDS.4335 or CF_S4_assembly.RAST.CDS.4335_mRNA) and (CF_S4_assembly.RAST.CDS.4332 or CF_S4_assembly.RAST.CDS.4332_mRNA)

193. 12-methyl-3-hydroxy-tetra-decanoyl-ACP hydro-lyase (rxn05377_c0), EC 4.2.1.0
   12-methyl-3-hydroxy-tetra-decanoyl-ACP <-> H2O + 12-methyl-trans-tetra-dec-2-enoyl-ACP  (cytosol)
   Genes: CF_S4_assembly.RAST.CDS.1654

194. 12-methyl-trans-tetra-dec-2-enoyl-ACP:NAD+ oxidoreductase (A-specific) (rxn05437_c0), EC 1.3.1.0
   NADH + H+ + 12-methyl-trans-tetra-dec-2-enoyl-ACP -> NAD + 12-methyl-tetra-decanoyl-ACP  (cytosol)
   Genes: CF_S4_assembly.RAST.CDS.4231 or CF_S4_assembly.RAST.CDS.4231_mRNA

195. Lactose galactohydrolase (rxn00816_c0), EC 3.2.1.108, 3.2.1.23
   H2O + LACT <-> D-Glucose + Galactose  (cytosol)
   Genes: CF_S4_assembly.RAST.CDS.1166 or CF_S4_assembly.RAST.CDS.1166_mRNA or CF_S4_assembly.RAST.CDS.1259 or CF_S4_assembly.RAST.CDS.1259_mRNA

196. Maltodextrin glucosidase (maltopentaose) (rxn08934_c0)
   H2O + Maltopentaose <-> D-Glucose + Maltotetraose  (cytosol)
   Genes: CF_S4_assembly.RAST.CDS.1100 or CF_S4_assembly.RAST.CDS.1100_mRNA

197. Maltodextrin glucosidase (maltohexaose) (rxn08935_c0)
   H2O + Maltohexaose <-> D-Glucose + Maltopentaose  (cytosol)
   Genes: CF_S4_assembly.RAST.CDS.1100 or CF_S4_assembly.RAST.CDS.1100_mRNA

198. D glucose aldose ketose isomerase (rxn00223_c0), EC 5.3.1.5
   D-Glucose <-> D-Fructose  (cytosol)
   Genes: CF_S4_assembly.RAST.CDS.2017

199. ATP:D-fructose 6-phosphotransferase (rxn00547_c0), EC 2.7.1.1, 2.7.1.4
   ATP + D-Fructose -> ADP + H+ + D-fructose-6-phosphate  (cytosol)
   Genes: CF_S4_assembly.RAST.CDS.3637 or CF_S4_assembly.RAST.CDS.3637_mRNA

200. D-Mannitol-1-phosphate:NAD+ 5-oxidoreductase (rxn00546_c0), EC 1.1.1.17
   NAD + D-mannitol-1-phosphate <-> NADH + H+ + D-fructose-6-phosphate  (cytosol)
   Genes: CF_S4_assembly.RAST.CDS.1990 or CF_S4_assembly.RAST.CDS.1990_mRNA

201. D mannose 6 phosphate aldose ketose isomerase (rxn00559_c0), EC 5.3.1.8
   D-mannose-6-phosphate <-> D-fructose-6-phosphate  (cytosol)
   Genes: (CF_S4_assembly.RAST.CDS.792 or CF_S4_assembly.RAST.CDS.792_mRNA) or (CF_S4_assembly.RAST.CDS.2392 or CF_S4_assembly.RAST.CDS.2392_mRNA)

202. D glucose 6 phosphate aldose ketose isomerase (rxn00558_c0), EC 5.3.1.9
   D-glucose-6-phosphate <-> D-fructose-6-phosphate  (cytosol)
   Genes: (CF_S4_assembly.RAST.CDS.4491 or CF_S4_assembly.RAST.CDS.4491_mRNA) or (CF_S4_assembly.RAST.CDS.2398 or CF_S4_assembly.RAST.CDS.2398_mRNA) or (CF_S4_assembly.RAST.CDS.2397 or CF_S4_assembly.RAST.CDS.2397_mRNA)

203. beta-glucosidase (methyl-alpha-D-glucoside) (rxn09978_c0), EC 3.2.1.21
   H2O + alpha-Methyl-D-glucoside <-> D-Glucose + Methanol  (cytosol)
   Genes: CF_S4_assembly.RAST.CDS.2709 or CF_S4_assembly.RAST.CDS.2709_mRNA or CF_S4_assembly.RAST.CDS.3244 or CF_S4_assembly.RAST.CDS.3244_mRNA

204. beta-glucosidase (rxn09979_c0), EC 3.2.1.21
   H2O + beta-Methylglucoside <-> D-Glucose + Methanol  (cytosol)
   Genes: CF_S4_assembly.RAST.CDS.2709 or CF_S4_assembly.RAST.CDS.2709_mRNA or CF_S4_assembly.RAST.CDS.3244 or CF_S4_assembly.RAST.CDS.3244_mRNA

205. Amylomaltase (maltohexaose) (rxn08129_c0), EC 2.4.1.25
   Maltose + Maltohexaose <-> D-Glucose + Maltoheptaose  (cytosol)
   Genes: CF_S4_assembly.RAST.CDS.2167 or CF_S4_assembly.RAST.CDS.2167_mRNA

206. Maltodextrin phosphorylase (maltoheptaose) (rxn08943_c0)
   Phosphate + Maltoheptaose <-> Glucose-1-phosphate + Maltohexaose  (cytosol)
   Genes: CF_S4_assembly.RAST.CDS.2166 or CF_S4_assembly.RAST.CDS.2166_mRNA

207. Maltodextrin phosphorylase (maltopentaose) (rxn08941_c0)
   Phosphate + Maltopentaose <-> Glucose-1-phosphate + Maltotetraose  (cytosol)
   Genes: (CF_S4_assembly.RAST.CDS.2166 or CF_S4_assembly.RAST.CDS.2166_mRNA) or (CF_S4_assembly.RAST.CDS.2159 or CF_S4_assembly.RAST.CDS.2159_mRNA)

208. 1 4 alpha glucan branching enzyme (rxn05740_c0)
   Phosphate + Glycogen <-> Glucose-1-phosphate + glycogen(n-1)  (cytosol)
   Genes: CF_S4_assembly.RAST.CDS.2159 or CF_S4_assembly.RAST.CDS.2159_mRNA

209. Maltodextrin phosphorylase (maltohexaose) (rxn08942_c0)
   Phosphate + Maltohexaose <-> Glucose-1-phosphate + Maltopentaose  (cytosol)
   Genes: (CF_S4_assembly.RAST.CDS.2166 or CF_S4_assembly.RAST.CDS.2166_mRNA) or (CF_S4_assembly.RAST.CDS.2159 or CF_S4_assembly.RAST.CDS.2159_mRNA)

210. glycogen synthase (ADPGlc) (rxn08615_c0), EC 2.4.1.21
   ADPglucose + glycogen(n-1) <-> ADP + Glycogen  (cytosol)
   Genes: CF_S4_assembly.RAST.CDS.2158 or CF_S4_assembly.RAST.CDS.2158_mRNA

211. P1 P5 bis5 adenosylpentaphosphate nucleotidohydrolase ATP forming (rxn08137_c0), EC 3.6.1.61
   H2O + Bis(5'-adenosyl) pentaphosphate <-> ATP + ADP  (cytosol)
   Genes: CF_S4_assembly.RAST.CDS.2381 or CF_S4_assembly.RAST.CDS.2381_mRNA

212. 8-methyl-3-hydroxy-decanoyl-ACP hydro-lyase (rxn05369_c0), EC 4.2.1.0
   8-methyl-3-hydroxy-decanoyl-ACP <-> H2O + 8-methyl-trans-dec-2-enoyl-ACP  (cytosol)
   Genes: CF_S4_assembly.RAST.CDS.1654

213. 8-methyl-trans-dec-2-enoyl-ACP:NAD+ oxidoreductase (A-specific) (rxn05435_c0), EC 1.3.1.0
   NADH + H+ + 8-methyl-trans-dec-2-enoyl-ACP -> NAD + 8-methyl-decanoyl-ACP  (cytosol)
   Genes: CF_S4_assembly.RAST.CDS.4231 or CF_S4_assembly.RAST.CDS.4231_mRNA

214. Methyltransferase (rxn11944_c0), EC 2.1.1.-
   S-Adenosyl-L-methionine + Tetrahydropteroyltri-L-glutamate -> S-Adenosyl-homocysteine + H+ + 5-Methyltetrahydropteroyltri-L-glutamate  (cytosol)
   Genes: CF_S4_assembly.RAST.CDS.3423 or CF_S4_assembly.RAST.CDS.3423_mRNA or CF_S4_assembly.RAST.CDS.4004 or CF_S4_assembly.RAST.CDS.4004_mRNA

215. S adenosyl L methionine E prop 1 ene 1 2 3 tricarboxylate 2 O methyltransferase (rxn04016_c0), EC 2.1.1.144
   S-Adenosyl-L-methionine + trans-Aconitate <-> S-Adenosyl-homocysteine + (E)-3-(Methoxycarbonyl)pent-2-enedioate  (cytosol)
   Genes: CF_S4_assembly.RAST.CDS.932 or CF_S4_assembly.RAST.CDS.932_mRNA

216. diacylglycerol kinase (n-C14:1) (rxn08296_c0), EC 2.7.1.107
   ATP + 1,2-Diacyl-sn-glycerol ditetradec-7-enoyl -> ADP + 1,2-ditetradec-7-enoyl-sn-glycerol 3-phosphate  (cytosol)
   Genes: CF_S4_assembly.RAST.CDS.3654 or CF_S4_assembly.RAST.CDS.3654_mRNA

217. CDP-diacylglycerol synthetase (n-C14:1) (rxn08308_c0), EC 2.7.7.41
   CTP + 1,2-ditetradec-7-enoyl-sn-glycerol 3-phosphate -> PPi + H+ + CDP-1,2-ditetradec-7-enoylglycerol  (cytosol)
   Genes: CF_S4_assembly.RAST.CDS.2257 or CF_S4_assembly.RAST.CDS.2257_mRNA

218. CDP-Diacylglycerol pyrophostatase (n-C14:1) (rxn08201_c0), EC 3.6.1.26
   H2O + CDP-1,2-ditetradec-7-enoylglycerol -> CMP + H+ + 1,2-ditetradec-7-enoyl-sn-glycerol 3-phosphate  (cytosol)
   Genes: CF_S4_assembly.RAST.CDS.1936 or CF_S4_assembly.RAST.CDS.1936_mRNA

219. anteisoheptadecanoyl-Diacylglycerol kinase (rxn10254_c0), EC 2.7.1.107
   ATP + 1,2-Dianteisoheptadecanoyl-sn-glycerol <-> ADP + 1,2-dianteisoheptadecanoyl-sn-glycerol 3-phosphate  (cytosol)
   Genes: CF_S4_assembly.RAST.CDS.3654 or CF_S4_assembly.RAST.CDS.3654_mRNA

220. anteisoheptadecanoyl-phosphatidate cytidylyltransferase (rxn10221_c0), EC 2.7.7.41
   CTP + 1,2-dianteisoheptadecanoyl-sn-glycerol 3-phosphate -> PPi + H+ + CDP-1,2-dianteisoheptadecanoylglycerol  (cytosol)
   Genes: CF_S4_assembly.RAST.CDS.2257 or CF_S4_assembly.RAST.CDS.2257_mRNA

221. 5-methyl-3-hydroxy-hexanoyl-ACP hydro-lyase (rxn05386_c0), EC 4.2.1.0
   5-methyl-3-hydroxy-hexanoyl-ACP <-> H2O + 5-methyl-trans-hex-2-enoyl-ACP  (cytosol)
   Genes: CF_S4_assembly.RAST.CDS.1654 or (CF_S4_assembly.RAST.CDS.2252 or CF_S4_assembly.RAST.CDS.2252_mRNA)

222. 5-methyl-trans-hex-2-enoyl-ACP:NAD+ oxidoreductase (A-specific) (rxn05439_c0), EC 1.3.1.0
   NADH + H+ + 5-methyl-trans-hex-2-enoyl-ACP -> NAD + 5-methyl-hexanoyl-ACP  (cytosol)
   Genes: CF_S4_assembly.RAST.CDS.4231 or CF_S4_assembly.RAST.CDS.4231_mRNA

223. FMNH2-dependent monooxygenase (sulfoacetate) (rxn08471_c0)
   O2 + FMNH2 + Sulfoacetate -> H2O + Glyoxalate + FMN + H+ + Sulfite  (cytosol)
   Genes: CF_S4_assembly.RAST.CDS.1666 or CF_S4_assembly.RAST.CDS.1666_mRNA

224. aldehyde dehydrogenase (glyoxylate, NAD) (rxn05734_c0)
   H2O + NAD + Glyoxalate <-> NADH + 2 H+ + Oxalate  (cytosol)
   Genes: CF_S4_assembly.RAST.CDS.1997 or CF_S4_assembly.RAST.CDS.1997_mRNA or CF_S4_assembly.RAST.CDS.2609 or CF_S4_assembly.RAST.CDS.2609_mRNA

225. RXN-13329 (rxn23589_c0)
   NH3 + Glyoxalate -> H2O + Iminoglycine  (cytosol)
   Genes: unknown gene

226. 7-methyl-3-hydroxy-octanoyl-ACP hydro-lyase (rxn05390_c0), EC 4.2.1.0
   7-methyl-3-hydroxy-octanoyl-ACP <-> H2O + 7-methyl-trans-oct-2-enoyl-ACP  (cytosol)
   Genes: CF_S4_assembly.RAST.CDS.1654 or (CF_S4_assembly.RAST.CDS.2252 or CF_S4_assembly.RAST.CDS.2252_mRNA)

227. 7-methyl-trans-oct-2-enoyl-ACP:NAD+ oxidoreductase (A-specific) (rxn05440_c0), EC 1.3.1.0
   NADH + H+ + 7-methyl-trans-oct-2-enoyl-ACP -> NAD + 7-methyl-octanoyl-ACP  (cytosol)
   Genes: CF_S4_assembly.RAST.CDS.4231 or CF_S4_assembly.RAST.CDS.4231_mRNA

228. Spermidine acetyltransferase (N8) (rxn09265_c0), EC 2.3.1.57
   Acetyl-CoA + Spermidine -> CoA + H+ + N8-Acetylspermidine  (cytosol)
   Genes: CF_S4_assembly.RAST.CDS.875 or CF_S4_assembly.RAST.CDS.875_mRNA

229. ATP L selenomethione S adenosyltransferase (rxn03264_c0), EC 2.5.1.6
   H2O + ATP + Selenomethionine -> Phosphate + PPi + H+ + Se-Adenosylselenomethionine  (cytosol)
   Genes: CF_S4_assembly.RAST.CDS.2656 or CF_S4_assembly.RAST.CDS.2656_mRNA

230. (S)-Malate:oxygen oxidoreductase (rxn00264_c0), EC 1.1.3.3
   O2 + L-Malate -> H2O2 + Oxaloacetate  (cytosol)
   Genes: CF_S4_assembly.RAST.CDS.156 or CF_S4_assembly.RAST.CDS.156_mRNA

231. NAD kinase (dTTP) (rxn10060_c0), EC 2.7.1.23
   NAD + TTP -> NADP + H+ + dTDP  (cytosol)
   Genes: CF_S4_assembly.RAST.CDS.4648 or CF_S4_assembly.RAST.CDS.4648_mRNA

232. palmitoyl-lipoteichoic acid synthesis (n=24), linked, N-acetylglucosamine substituted (rxn10307_c0), EC 2.7.8.-
   24 UDP-N-acetylglucosamine + Palmitoyllipoteichoic acid (n=24), linked, unsubstituted <-> 24 UDP + Palmitoyllipoteichoic acid (n=24), linked, N-acetyl-D-glucosamine  (cytosol)
   Genes: CF_S4_assembly.RAST.CDS.3965 or CF_S4_assembly.RAST.CDS.3965_mRNA

233. methionyl aminopeptidase (rxn12638_c0)
   H2O + gly-pro-L -> Glycine + L-Proline  (cytosol)
   Genes: (CF_S4_assembly.RAST.CDS.2264 or CF_S4_assembly.RAST.CDS.2264_mRNA or CF_S4_assembly.RAST.CDS.830 or CF_S4_assembly.RAST.CDS.830_mRNA) or (CF_S4_assembly.RAST.CDS.3555 or CF_S4_assembly.RAST.CDS.3555_mRNA or CF_S4_assembly.RAST.CDS.3923 or CF_S4_assembly.RAST.CDS.3923_mRNA) or (CF_S4_assembly.RAST.CDS.1409 or CF_S4_assembly.RAST.CDS.1409_mRNA) or (CF_S4_assembly.RAST.CDS.1669 or CF_S4_assembly.RAST.CDS.1669_mRNA) or CF_S4_assembly.RAST.CDS.1803 or (CF_S4_assembly.RAST.CDS.4055 or CF_S4_assembly.RAST.CDS.4055_mRNA) or CF_S4_assembly.RAST.CDS.1803

234. proline oxidase (rxn13741_c0), EC 1.5.1.2
   L-Proline + Ubiquinone-8 -> H+ + 1-Pyrroline-5-carboxylate + Ubiquinol-8  (cytosol)
   Genes: CF_S4_assembly.RAST.CDS.1580

235. FACOAL150(anteiso) (rxn05248_c0), EC 6.2.1.3
   ATP + CoA + fa4 -> PPi + AMP + fa4coa  (cytosol)
   Genes: CF_S4_assembly.RAST.CDS.4454 or CF_S4_assembly.RAST.CDS.4454_mRNA

236. UDP-N-acetyl-D-mannosaminuronic acid transferase (rxn08045_c0)
   Undecaprenyl diphospho N-acetyl-glucosamine + UDP-N-acetyl-D-mannosaminouronate <-> UDP + Undecaprenyl-diphospho-N-acetylglucosamine-N-acetylmannosaminuronate  (cytosol)
   Genes: CF_S4_assembly.RAST.CDS.3976 or CF_S4_assembly.RAST.CDS.3976_mRNA

237. N-Acetyl-D-glucosamine(anhydrous)N-Acetylmuramyl-tetrapeptide beta -1,4-N-acetylglucosaminidase (rxn08078_c0)
   H2O + N-Acetyl-D-glucosamine(anhydrous)N-Acetylmuramyl-tetrapeptide <-> N-Acetyl-D-glucosamine + 1,6-anhydrous-N-Acetylmuramyl-tetrapeptide  (cytosol)
   Genes: CF_S4_assembly.RAST.CDS.3544 or CF_S4_assembly.RAST.CDS.3544_mRNA or CF_S4_assembly.RAST.CDS.4620 or CF_S4_assembly.RAST.CDS.4620_mRNA

238. anhydrous-N-Acetylmuramyl-tetrapeptide amidase (rxn08124_c0)
   H2O + 1,6-anhydrous-N-Acetylmuramyl-tetrapeptide <-> L-alanine-D-glutamate-meso-2,6-diaminoheptanedioate-D-alanine + 1,6-anhydrous-N-Acetylmuramate  (cytosol)
   Genes: (CF_S4_assembly.RAST.CDS.1751 or CF_S4_assembly.RAST.CDS.2322 or CF_S4_assembly.RAST.CDS.2322_mRNA) or (CF_S4_assembly.RAST.CDS.1751 or CF_S4_assembly.RAST.CDS.3267 or CF_S4_assembly.RAST.CDS.3267_mRNA or CF_S4_assembly.RAST.CDS.3456 or CF_S4_assembly.RAST.CDS.3456_mRNA or CF_S4_assembly.RAST.CDS.3892 or CF_S4_assembly.RAST.CDS.3892_mRNA)

239. UDP-N-acetylmuramate:L-alanyl-gamma-D-glutamyl-meso-diaminopimelate-D-alanine ligase (rxn09360_c0)
   ATP + UDP-MurNAc + L-alanine-D-glutamate-meso-2,6-diaminoheptanedioate-D-alanine -> ADP + Phosphate + H+ + UDP-N-acetylmuramoyl-L-alanyl-D-gamma-glutamyl-meso-2,6-diaminopimelate-D-alanine  (cytosol)
   Genes: CF_S4_assembly.RAST.CDS.3518 or CF_S4_assembly.RAST.CDS.3518_mRNA

240. UDP-N-acetylmuramoyl-L-alanyl-D-gamma-glutamyl-meso-2,6-diaminopimelate-D-alanine L,D-carboxypeptidase (rxn09359_c0)
   H2O + UDP-N-acetylmuramoyl-L-alanyl-D-gamma-glutamyl-meso-2,6-diaminopimelate-D-alanine <-> D-Alanine + UDP-N-acetylmuramoyl-L-alanyl-D-gamma-glutamyl-meso-2-6-diaminopimelate  (cytosol)
   Genes: CF_S4_assembly.RAST.CDS.528 or CF_S4_assembly.RAST.CDS.528_mRNA

241. murein D,D-carboxypeptidase (murein5p4p) (periplasm) (rxn08893_c0), EC 3.4.16.4
   H2O + two linked disacharide pentapeptide and tetrapeptide murein units (uncrosslinked, middle of chain) <-> D-Alanine + two linked disacharide tetrapeptide murein units (uncrosslinked, middle of chain)  (cytosol)
   Genes: CF_S4_assembly.RAST.CDS.1436 or CF_S4_assembly.RAST.CDS.1436_mRNA or CF_S4_assembly.RAST.CDS.1787 or CF_S4_assembly.RAST.CDS.1787_mRNA or CF_S4_assembly.RAST.CDS.3010 or CF_S4_assembly.RAST.CDS.3010_mRNA or CF_S4_assembly.RAST.CDS.390 or CF_S4_assembly.RAST.CDS.390_mRNA

242. murein D,D-carboxypeptidase (murein5px4p) (periplasm) (rxn08890_c0), EC 3.4.16.4
   H2O + two disacharide linked murein units, pentapeptide crosslinked tetrapeptide (A2pm->D-ala) (middle of chain) <-> D-Alanine + two disacharide linked murein units, tetrapeptide corsslinked tetrapeptide (A2pm->D-ala) (middle of chain)  (cytosol)
   Genes: CF_S4_assembly.RAST.CDS.1436 or CF_S4_assembly.RAST.CDS.1436_mRNA or CF_S4_assembly.RAST.CDS.1787 or CF_S4_assembly.RAST.CDS.1787_mRNA or CF_S4_assembly.RAST.CDS.3010 or CF_S4_assembly.RAST.CDS.3010_mRNA or CF_S4_assembly.RAST.CDS.390 or CF_S4_assembly.RAST.CDS.390_mRNA

243. murein D,D-endopeptidase (murein4px4p) (periplasm) (rxn08895_c0)
   H2O + two disacharide linked murein units, tetrapeptide corsslinked tetrapeptide (A2pm->D-ala) (middle of chain) <-> two linked disacharide tetrapeptide murein units (uncrosslinked, middle of chain)  (cytosol)
   Genes: (CF_S4_assembly.RAST.CDS.1436 or CF_S4_assembly.RAST.CDS.1436_mRNA or CF_S4_assembly.RAST.CDS.1787 or CF_S4_assembly.RAST.CDS.1787_mRNA or CF_S4_assembly.RAST.CDS.3010 or CF_S4_assembly.RAST.CDS.3010_mRNA or CF_S4_assembly.RAST.CDS.390 or CF_S4_assembly.RAST.CDS.390_mRNA) or (CF_S4_assembly.RAST.CDS.213 or CF_S4_assembly.RAST.CDS.213_mRNA)

244. N-Acetyl-D-glucosamine(anhydrous)N-Acetylmuramyl-tetrapeptide amidase (rxn08076_c0)
   H2O + N-Acetyl-D-glucosamine(anhydrous)N-Acetylmuramyl-tetrapeptide <-> L-alanine-D-glutamate-meso-2,6-diaminoheptanedioate-D-alanine + N-Acetyl-D-glucosamine(anhydrous)N-Acetylmuramic acid  (cytosol)
   Genes: (CF_S4_assembly.RAST.CDS.1751 or CF_S4_assembly.RAST.CDS.2322 or CF_S4_assembly.RAST.CDS.2322_mRNA) or (CF_S4_assembly.RAST.CDS.1751 or CF_S4_assembly.RAST.CDS.3267 or CF_S4_assembly.RAST.CDS.3267_mRNA or CF_S4_assembly.RAST.CDS.3456 or CF_S4_assembly.RAST.CDS.3456_mRNA or CF_S4_assembly.RAST.CDS.3892 or CF_S4_assembly.RAST.CDS.3892_mRNA)

245. N-Acetyl-D-glucosamine(anhydrous)N-Acetylmuramyl-tripeptide amidase (rxn08073_c0)
   H2O + N-Acetyl-D-glucosamine(anhydrous)N-Acetylmuramyl-tripeptide <-> L-alanine-D-glutamate-meso-2,6-diaminoheptanedioate + N-Acetyl-D-glucosamine(anhydrous)N-Acetylmuramic acid  (cytosol)
   Genes: (CF_S4_assembly.RAST.CDS.1751 or CF_S4_assembly.RAST.CDS.2322 or CF_S4_assembly.RAST.CDS.2322_mRNA) or (CF_S4_assembly.RAST.CDS.1751 or CF_S4_assembly.RAST.CDS.3267 or CF_S4_assembly.RAST.CDS.3267_mRNA or CF_S4_assembly.RAST.CDS.3456 or CF_S4_assembly.RAST.CDS.3456_mRNA or CF_S4_assembly.RAST.CDS.3892 or CF_S4_assembly.RAST.CDS.3892_mRNA)

246. anhydrous-N-Acetylmuramyl-tripeptide amidase (rxn08123_c0)
   H2O + 1,6-anhydrous-N-Acetylmuramyl-tripeptide <-> L-alanine-D-glutamate-meso-2,6-diaminoheptanedioate + 1,6-anhydrous-N-Acetylmuramate  (cytosol)
   Genes: (CF_S4_assembly.RAST.CDS.1751 or CF_S4_assembly.RAST.CDS.2322 or CF_S4_assembly.RAST.CDS.2322_mRNA) or (CF_S4_assembly.RAST.CDS.1751 or CF_S4_assembly.RAST.CDS.3267 or CF_S4_assembly.RAST.CDS.3267_mRNA or CF_S4_assembly.RAST.CDS.3456 or CF_S4_assembly.RAST.CDS.3456_mRNA or CF_S4_assembly.RAST.CDS.3892 or CF_S4_assembly.RAST.CDS.3892_mRNA)

247. 1,6-anhydrous-N-Acetylmuramate kinase (rxn08136_c0)
   H2O + ATP + 1,6-anhydrous-N-Acetylmuramate -> ADP + MurNAc 6-phosphate  (cytosol)
   Genes: (CF_S4_assembly.RAST.CDS.768 or CF_S4_assembly.RAST.CDS.768_mRNA) or CF_S4_assembly.RAST.CDS.768

248. 3-hydroxyacyl-[acyl-carrier-protein] dehydratase (n-C4:0) (rxn07981_c0), EC 4.2.1.58
   (R)-3-Hydroxyacyl-[acyl-carrier protein] <-> H2O + But-2-enoyl-[acyl-carrier protein]  (cytosol)
   Genes: CF_S4_assembly.RAST.CDS.1654

249. lactate oxidation (rxn08792_c0), EC 1.1.2.3
   L-Lactate + Ubiquinone-8 -> Pyruvate + Ubiquinol-8  (cytosol)
   Genes: (CF_S4_assembly.RAST.CDS.1986 or CF_S4_assembly.RAST.CDS.1986_mRNA) or CF_S4_assembly.RAST.CDS.1986

250. isopentadecanoyl-Diacylglycerol kinase (rxn10256_c0), EC 2.7.1.107
   ATP + 1,2-Diisopentadecanoyl-sn-glycerol <-> ADP + 1,2-diisopentadecanoyl-sn-glycerol 3-phosphate  (cytosol)
   Genes: CF_S4_assembly.RAST.CDS.3654 or CF_S4_assembly.RAST.CDS.3654_mRNA

251. isopentadecanoyl-phosphatidate cytidylyltransferase (rxn10223_c0), EC 2.7.7.41
   CTP + 1,2-diisopentadecanoyl-sn-glycerol 3-phosphate -> PPi + H+ + CDP-1,2-diisopentadecanoylglycerol  (cytosol)
   Genes: CF_S4_assembly.RAST.CDS.2257 or CF_S4_assembly.RAST.CDS.2257_mRNA

252. anteisopentadecanoyl-lipoteichoic acid synthesis (n=24), linked, N-acetylglucosamine substituted (rxn10314_c0), EC 2.7.8.-
   24 UDP-N-acetylglucosamine + Anteisopentadecanoyllipoteichoic acid (n=24), linked, unsubstituted <-> 24 UDP + Anteisopentadecanoyllipoteichoic acid (n=24), linked, N-acetyl-D-glucosamine  (cytosol)
   Genes: CF_S4_assembly.RAST.CDS.3965 or CF_S4_assembly.RAST.CDS.3965_mRNA

253. diacylglycerol kinase (n-C16:0) (rxn08297_c0), EC 2.7.1.107
   ATP + 1,2-Diacyl-sn-glycerol dihexadecanoyl -> ADP + 1,2-dihexadecanoyl-sn-glycerol 3-phosphate  (cytosol)
   Genes: CF_S4_assembly.RAST.CDS.3654 or CF_S4_assembly.RAST.CDS.3654_mRNA

254. CDP-diacylglycerol synthetase (n-C16:0) (rxn08309_c0), EC 2.7.7.41
   CTP + 1,2-dihexadecanoyl-sn-glycerol 3-phosphate -> PPi + H+ + CDP-1,2-dihexadecanoylglycerol  (cytosol)
   Genes: CF_S4_assembly.RAST.CDS.2257 or CF_S4_assembly.RAST.CDS.2257_mRNA

255. CDP-Diacylglycerol pyrophostatase (n-C16:0) (rxn08202_c0), EC 3.6.1.26
   H2O + CDP-1,2-dihexadecanoylglycerol -> CMP + H+ + 1,2-dihexadecanoyl-sn-glycerol 3-phosphate  (cytosol)
   Genes: CF_S4_assembly.RAST.CDS.1936 or CF_S4_assembly.RAST.CDS.1936_mRNA

256. 14-methyl-trans-pentadec-2-enoyl-ACP:NAD+ oxidoreductase (A-specific) (rxn05450_c0), EC 1.3.1.0
   NADH + H+ + 14-methyl-trans-pentadec-2-enoyl-ACP -> NAD + 14-methyl-pentadecanoyl-ACP  (cytosol)
   Genes: CF_S4_assembly.RAST.CDS.4231 or CF_S4_assembly.RAST.CDS.4231_mRNA

257. Undecaprenyl-diphospho-N-acetylmuramoyl-(N-acetylglucosamine)- (rxn03406_c0), EC 6.3.1.2
   ATP + NH3 + Undecaprenyl-diphospho-N-acetylmuramoyl-(N-acetylglucosamine)-L-alanyl-D-glutamyl-L-lysyl-D-alanyl-D-alanine -> ADP + Phosphate + H+ + Undecaprenyl-diphospho-N-acetylmuramoyl-(N-acetylglucosamine)-L-alanyl-D-glutaminyl-L-lysyl-D-alanyl-D-alanine  (cytosol)
   Genes: CF_S4_assembly.RAST.CDS.3122 or CF_S4_assembly.RAST.CDS.3122_mRNA

258. 10-methyl-trans-undec-2-enoyl-ACP:NAD+ oxidoreductase (A-specific) (rxn05448_c0), EC 1.3.1.0
   NADH + H+ + 10-methyl-trans-undec-2-enoyl-ACP -> NAD + 10-methyl-undecanoyl-ACP  (cytosol)
   Genes: CF_S4_assembly.RAST.CDS.4231 or CF_S4_assembly.RAST.CDS.4231_mRNA

259. 6-methyl-trans-hept-2-enoyl-ACP:NAD+ oxidoreductase (A-specific) (rxn05446_c0), EC 1.3.1.0
   NADH + H+ + 6-methyl-trans-hept-2-enoyl-ACP -> NAD + 6-methyl-heptanoyl-ACP  (cytosol)
   Genes: CF_S4_assembly.RAST.CDS.4231 or CF_S4_assembly.RAST.CDS.4231_mRNA

260. 11-methyl-3-hydroxy-dodecanoyl-ACP hydro-lyase (rxn05398_c0), EC 4.2.1.0
   11-methyl-3-hydroxy-dodecanoyl-ACP <-> H2O + 11-methyl-trans-dodec-2-enoyl-ACP  (cytosol)
   Genes: CF_S4_assembly.RAST.CDS.1654 or (CF_S4_assembly.RAST.CDS.2252 or CF_S4_assembly.RAST.CDS.2252_mRNA)

261. 11-methyl-trans-dodec-2-enoyl-ACP:NAD+ oxidoreductase (A-specific) (rxn05442_c0), EC 1.3.1.0
   NADH + H+ + 11-methyl-trans-dodec-2-enoyl-ACP -> NAD + 11-methyl-dodecanoyl-ACP  (cytosol)
   Genes: CF_S4_assembly.RAST.CDS.4231 or CF_S4_assembly.RAST.CDS.4231_mRNA

262. 6-methyl-3-hydroxy-octanoyl-ACP hydro-lyase (rxn05365_c0), EC 4.2.1.0
   6-methyl-3-hydroxy-octanoyl-ACP <-> H2O + 6-methyl-trans-oct-2-enoyl-ACP  (cytosol)
   Genes: CF_S4_assembly.RAST.CDS.1654

263. 6-methyl-trans-oct-2-enoyl-ACP:NAD+ oxidoreductase (A-specific) (rxn05434_c0), EC 1.3.1.0
   NADH + H+ + 6-methyl-trans-oct-2-enoyl-ACP -> NAD + 6-methyl-octanoyl-ACP  (cytosol)
   Genes: CF_S4_assembly.RAST.CDS.4231 or CF_S4_assembly.RAST.CDS.4231_mRNA

264. 3-hydroxyacyl-[acyl-carrier-protein] dehydratase (n-C12:1) (rxn07976_c0), EC 4.2.1.61
   (R)-3-hydroxy-cis-dodec-5-enoyl-[acyl-carrier protein] <-> H2O + trans-3-cis-5-dodecenoyl-[acyl-carrier protein]  (cytosol)
   Genes: CF_S4_assembly.RAST.CDS.1654 or (CF_S4_assembly.RAST.CDS.2252 or CF_S4_assembly.RAST.CDS.2252_mRNA)

265. 3-hydroxyacyl-[acyl-carrier-protein] dehydratase (n-C18:1) (rxn07980_c0), EC 4.2.1.61
   (R)-3-hydroxy-cis-vacc-11-enoyl-[acyl-carrier protein] <-> H2O + trans-3-cis-11-vacceoyl-[acyl-carrier protein]  (cytosol)
   Genes: CF_S4_assembly.RAST.CDS.1654

266. heptosyltransferase III (LPS core synthesis) (rxn08712_c0)
   ADP-L-glycero-D-manno-heptose + phospho-heptosyl-heptosyl-kdo2-lipidA <-> ADP + heptosyl-phospho-heptosyl-heptosyl-kdo2-lipidA  (cytosol)
   Genes: CF_S4_assembly.RAST.CDS.1966 or CF_S4_assembly.RAST.CDS.1966_mRNA

267. LPS heptose kinase II (LPS core synthesis) (rxn08709_c0)
   ATP + heptosyl-phospho-heptosyl-heptosyl-kdo2-lipidA -> ADP + H+ + phospho-heptosyl-phospho-heptosyl-heptosyl-kdo2-lipidA  (cytosol)
   Genes: CF_S4_assembly.RAST.CDS.3364 or CF_S4_assembly.RAST.CDS.3364_mRNA

268. GDP-mannose mannosyl hydrolase (rxn08599_c0)
   H2O + GDP-mannose <-> GDP + D-Mannose  (cytosol)
   Genes: (CF_S4_assembly.RAST.CDS.352 or CF_S4_assembly.RAST.CDS.352_mRNA) or CF_S4_assembly.RAST.CDS.352

269. glucosyltransferase I (LPS core synthesis) (rxn08618_c0)
   UDP-glucose + inner core oligosaccharide lipid A <-> UDP + 4 H+ + glucosyl-inner core oligosaccharide lipid A  (cytosol)
   Genes: CF_S4_assembly.RAST.CDS.1965 or CF_S4_assembly.RAST.CDS.1965_mRNA

270. 14-methyl-3-hydroxy-hexa-decanoyl-ACP hydro-lyase (rxn05381_c0), EC 4.2.1.0
   14-methyl-3-hydroxy-hexa-decanoyl-ACP <-> H2O + 14-methyl-trans-hexa-dec-2-enoyl-ACP  (cytosol)
   Genes: CF_S4_assembly.RAST.CDS.1654 or (CF_S4_assembly.RAST.CDS.2252 or CF_S4_assembly.RAST.CDS.2252_mRNA)

271. 14-methyl-trans-hexa-dec-2-enoyl-ACP:NAD+ oxidoreductase (A-specific) (rxn05438_c0), EC 1.3.1.0
   NADH + H+ + 14-methyl-trans-hexa-dec-2-enoyl-ACP -> NAD + 14-methyl-hexa-decanoyl-ACP  (cytosol)
   Genes: CF_S4_assembly.RAST.CDS.4231 or CF_S4_assembly.RAST.CDS.4231_mRNA

272. Acetyl-CoA:maltose O-acetyltransferase (rxn01133_c0), EC 2.3.1.79
   Acetyl-CoA + Maltose -> CoA + Acetyl-maltose  (cytosol)
   Genes: CF_S4_assembly.RAST.CDS.1177 or CF_S4_assembly.RAST.CDS.1177_mRNA

273. aminopeptidase (rxn12643_c0), EC 3.4.13.18
   H2O + Ala-Leu -> L-Alanine + L-Leucine  (cytosol)
   Genes: (CF_S4_assembly.RAST.CDS.2264 or CF_S4_assembly.RAST.CDS.2264_mRNA or CF_S4_assembly.RAST.CDS.830 or CF_S4_assembly.RAST.CDS.830_mRNA) or (CF_S4_assembly.RAST.CDS.3555 or CF_S4_assembly.RAST.CDS.3555_mRNA or CF_S4_assembly.RAST.CDS.3923 or CF_S4_assembly.RAST.CDS.3923_mRNA) or (CF_S4_assembly.RAST.CDS.1409 or CF_S4_assembly.RAST.CDS.1409_mRNA) or (CF_S4_assembly.RAST.CDS.1669 or CF_S4_assembly.RAST.CDS.1669_mRNA) or CF_S4_assembly.RAST.CDS.1803 or (CF_S4_assembly.RAST.CDS.4055 or CF_S4_assembly.RAST.CDS.4055_mRNA) or CF_S4_assembly.RAST.CDS.1803

274. 15-methyl-3-hydroxy-hexa-decanoyl-ACP hydro-lyase (rxn05406_c0), EC 4.2.1.0
   15-methyl-3-hydroxy-hexa-decanoyl-ACP <-> H2O + 15-methyl-trans-hexa-dec-2-enoyl-ACP  (cytosol)
   Genes: CF_S4_assembly.RAST.CDS.1654 or (CF_S4_assembly.RAST.CDS.2252 or CF_S4_assembly.RAST.CDS.2252_mRNA)

275. 15-methyl-trans-hexa-dec-2-enoyl-ACP:NAD+ oxidoreductase (A-specific) (rxn05444_c0), EC 1.3.1.0
   NADH + H+ + 15-methyl-trans-hexa-dec-2-enoyl-ACP -> NAD + 15-methyl-hexa-decanoyl-ACP  (cytosol)
   Genes: CF_S4_assembly.RAST.CDS.4231 or CF_S4_assembly.RAST.CDS.4231_mRNA

276. GTP GTP guanylyltransferase (rxn07846_c0), EC 2.7.7.65
   2 GTP -> 2 PPi + 2 H+ + cdiGMP  (cytosol)
   Genes: CF_S4_assembly.RAST.CDS.3433 or CF_S4_assembly.RAST.CDS.202

277. cyclic bis(3->5')diguanylate 3-guanylylhydrolase (rxn14146_c0), EC 3.1.4.52
   H2O + cdiGMP <-> H+ + 5'-Phosphoguanylyl(3'->5')guanosine  (cytosol)
   Genes: CF_S4_assembly.RAST.CDS.3629 or (CF_S4_assembly.RAST.CDS.233 or CF_S4_assembly.RAST.CDS.234 or CF_S4_assembly.RAST.CDS.3058 or CF_S4_assembly.RAST.CDS.3440) or CF_S4_assembly.RAST.CDS.2063 or CF_S4_assembly.RAST.CDS.4 or CF_S4_assembly.RAST.CDS.4463 or CF_S4_assembly.RAST.CDS.2058 or CF_S4_assembly.RAST.CDS.4228

278. FACOAL170(anteiso) (rxn05251_c0), EC 6.2.1.3
   ATP + CoA + fa12 -> PPi + AMP + fa12coa  (cytosol)
   Genes: CF_S4_assembly.RAST.CDS.4454 or CF_S4_assembly.RAST.CDS.4454_mRNA

279. fatty-acid-CoA thioesterase (tetradecenoate) (rxn08442_c0)
   H2O + Tetradecenoyl-CoA -> CoA + 2 H+ + tetradecenoate  (cytosol)
   Genes: CF_S4_assembly.RAST.CDS.1156 or CF_S4_assembly.RAST.CDS.1156_mRNA

280. 3-hydroxyacyl-[acyl-carrier-protein] dehydratase (n-C16:1) (rxn07978_c0), EC 4.2.1.61
   (R)-3-hydroxy-cis-palm-9-eoyl-[acyl-carrier protein] <-> H2O + trans-3-cis-9-palmitoleoyl-[acyl-carrier protein]  (cytosol)
   Genes: CF_S4_assembly.RAST.CDS.1654

281. polyphosphate kinase (rxn09176_c0), EC 2.7.4.1
   ATP + Phosphate <-> ADP + PPi  (cytosol)
   Genes: CF_S4_assembly.RAST.CDS.3931 or CF_S4_assembly.RAST.CDS.3931_mRNA

282. dTDP-6-deoxy-L-mannose:NADP+ 4-oxidoreductase (rxn03269_c0), EC 1.1.1.133
   NADP + GDP-L-rhamnose <-> NADPH + H+ + GDP-4-oxo-L-rhamnose  (cytosol)
   Genes: CF_S4_assembly.RAST.CDS.364 or CF_S4_assembly.RAST.CDS.364_mRNA

283. isohexadecanoyl-Diacylglycerol kinase (rxn10258_c0), EC 2.7.1.107
   ATP + 1,2-Diisohexadecanoyl-sn-glycerol -> ADP + 1,2-diisohexadecanoyl-sn-glycerol 3-phosphate  (cytosol)
   Genes: CF_S4_assembly.RAST.CDS.3654 or CF_S4_assembly.RAST.CDS.3654_mRNA

284. isohexadecanoyl-phosphatidate cytidylyltransferase (rxn10225_c0), EC 2.7.7.41
   CTP + 1,2-diisohexadecanoyl-sn-glycerol 3-phosphate -> PPi + H+ + CDP-1,2-diisohexadecanoylglycerol  (cytosol)
   Genes: CF_S4_assembly.RAST.CDS.2257 or CF_S4_assembly.RAST.CDS.2257_mRNA

285. Lysophospholipase L2 (2-acylglycerophosphoglycerol, n-C14:1) (rxn08847_c0), EC 3.1.1.5
   H2O + 2-Acyl-sn-glycero-3-phosphoglycerol tetradec-7-enoyl -> H+ + Glycerophosphoglycerol + tetradecenoate  (cytosol)
   Genes: CF_S4_assembly.RAST.CDS.4000 or CF_S4_assembly.RAST.CDS.4000_mRNA

286. diacylglycerol kinase (n-C18:0) (rxn08299_c0), EC 2.7.1.107
   ATP + 1,2-Diacyl-sn-glycerol dioctadecanoyl -> ADP + 1,2-dioctadecanoyl-sn-glycerol 3-phosphate  (cytosol)
   Genes: CF_S4_assembly.RAST.CDS.3654 or CF_S4_assembly.RAST.CDS.3654_mRNA

287. CDP-diacylglycerol synthetase (n-C18:0) (rxn08311_c0), EC 2.7.7.41
   CTP + 1,2-dioctadecanoyl-sn-glycerol 3-phosphate -> PPi + H+ + CDP-1,2-dioctadecanoylglycerol  (cytosol)
   Genes: CF_S4_assembly.RAST.CDS.2257 or CF_S4_assembly.RAST.CDS.2257_mRNA

288. CDP-Diacylglycerol pyrophostatase (n-C18:0) (rxn08204_c0), EC 3.6.1.26
   H2O + CDP-1,2-dioctadecanoylglycerol -> CMP + H+ + 1,2-dioctadecanoyl-sn-glycerol 3-phosphate  (cytosol)
   Genes: CF_S4_assembly.RAST.CDS.1936 or CF_S4_assembly.RAST.CDS.1936_mRNA

289. NADH:hydrogen-peroxide oxidoreductase (rxn00066_c0), EC 1.11.1.1
   NADH + H2O2 + H+ -> 2 H2O + NAD  (cytosol)
   Genes: (CF_S4_assembly.RAST.CDS.1400 or CF_S4_assembly.RAST.CDS.1400_mRNA) and (CF_S4_assembly.RAST.CDS.1401 or CF_S4_assembly.RAST.CDS.1401_mRNA) and CF_S4_assembly.RAST.CDS.1401